Phenylalanine, tyrosine and tryptophan biosynthesis in Haemophilus haemolyticus
Subsystem of 726.440 (emmamglass/PATHGENN), a genome-scale metabolic model of Haemophilus haemolyticus. It holds 19 reactions and 22 genes.
The model file names no subsystems; reactions are grouped by the subsystem or pathway that their identifiers have in BiGG, VMH, KEGG or MetaCyc, so a group may be only a fragment of its pathway.
Identifiers like lri:NCTC12151_00836 are KEGG genes, often of other species, which seem to stand in for this genome's matching genes.

1. L-Arogenate hydro-lyase (decarboxylating) (rxn19253_c), EC 4.2.1.51, 4.2.1.91
   Pretyrosine + H+ -> L-Phenylalanine + H2O + CO2  (cytosol)
   Genes: lri:NCTC12151_00836 or pgb:H744_1c1050 or hhz:NCTC10839_01098 or rtg:NCTC13098_01601

2. ATP:shikimate 3-phosphotransferase (rxn38710_c), EC 2.7.1.71
   Shikimate + ATP <-> 3-phosphoshikimate + ADP + H+  (cytosol)
   Genes: hhz:NCTC10839_00807

3. 3-Phosphoshikimate 1-Carboxyvinyltransferase (rxn33166_c), EC 2.5.1.19
   Phosphoenolpyruvate + 3-phosphoshikimate -> Phosphate + 5-O--1-Carboxyvinyl-3-phosphoshikimate  (cytosol)
   Genes: hhz:NCTC10839_01268

4. Chorismate Synthase (rxn32460_c), EC 4.2.3.5
   5-O--1-Carboxyvinyl-3-phosphoshikimate -> Phosphate + Chorismate  (cytosol)
   Genes: clap:NCTC11466_01257 or hin:HI0196

5. ANS (rxn38043_c), EC 4.1.3.27
   L-Glutamine + Chorismate -> Anthranilate + Pyruvate + L-Glutamate + H+  (cytosol)
   Genes: hay:C3V42_00125 or hip:CGSHiEE_04490

6. ANPRT (rxn38274_c), EC 2.4.2.18
   Anthranilate + PRPP -> N-5-phosphoribosyl-anthranilate + PPi + H+  (cytosol)
   Genes: daa:AKL17_1428 or hil:HICON_17060

7. Pra Isomerase (rxn28082_c), EC 5.3.1.24
   N-5-phosphoribosyl-anthranilate <-> 1-(2-carboxyphenylamino)-1-deoxyribulose 5-phosphate  (cytosol)
   Genes: hie:R2846_0871

8. 1-(2-Carboxyphenylamino)-1-deoxy-D-ribulose-5-phosphate (rxn33706_c), EC 4.1.1.48
   1-(2-carboxyphenylamino)-1-deoxyribulose 5-phosphate + H+ -> Indoleglycerol phosphate + H2O + CO2  (cytosol)
   Genes: hie:R2846_0871

9. (1S,2R)-1-C-(Indol-3-Yl)Glycerol 3-Phosphate D-Glyceraldehyde-3-Phosphate-Lyase (rxn33281_c), EC 4.1.2.8, 4.2.1.20
   Indoleglycerol phosphate <-> Glyceraldehyde3-phosphate + indol  (cytosol)
   Genes: hay:C3V42_08630 or hhz:NCTC10839_01432

10. L-Serine hydro-lyase (adding indoleglycerol-phosphate) (rxn30979_c), EC 4.2.1.122, 4.2.1.20
   L-Serine + indol -> H2O + L-Tryptophan  (cytosol)
   Genes: hay:C3V42_08630 or hhz:NCTC10839_01432

11. Chorismate Pyruvate-Lyase (Amino-Accepting; Anthranilate-Forming) (rxn32242_c), EC 4.1.3.27
   NH3 + Chorismate -> H2O + Pyruvate + H+ + Anthranilate  (cytosol)
   Genes: hay:C3V42_00125 or hip:CGSHiEE_04490

12. Chorismate Mutase (rxn33299_c), EC 5.4.99.5
   Chorismate -> Prephenate  (cytosol)
   Genes: hhz:NCTC10839_01098 or hhz:NCTC10839_01381

13. Prephenate Dehydratase (rxn33346_c), EC 4.2.1.51, 4.2.1.91
   Prephenate + H+ -> Phenylpyruvate + H2O + CO2  (cytosol)
   Genes: lri:NCTC12151_00836 or pgb:H744_1c1050 or hhz:NCTC10839_01098 or rtg:NCTC13098_01601

14. Prephenate Dehydrogenase (rxn33078_c), EC 1.3.1.12
   NAD + Prephenate -> NADH + CO2 + p-hydroxyphenylpyruvate  (cytosol)
   Genes: hhz:NCTC10839_01381

15. 2-amino-3,7-dideoxy-D-threo-hept-6-ulosonate synthase (rxn15748_c), EC 2.2.1.-, 2.2.1.10, 4.1.2.-
   6-deoxy-5-ketofructose 1-phosphate + L-Aspartate4-semialdehyde <-> Hydroxypyruvaldehyde phosphate + 2-Amino-3,7-dideoxy-D-threo-hept-6-ulosonic acid  (cytosol)
   Genes: dov:DSCO28_33870

16. Dahpsyn-Rxn.N (rxn38069_c), EC 2.5.1.54, 4.1.2.15
   H2O + Phosphoenolpyruvate + D-Erythrose4-phosphate -> DAHP + Phosphate  (cytosol)
   Genes: hhz:NCTC10839_01318

17. 3-Dehydroquinate-Synthase-Rxn.D (rxn32559_c), EC 4.2.3.4
   DAHP -> Phosphate + 5-Dehydroquinate  (cytosol)
   Genes: hik:HifGL_001650

18. 3-DEHYDROQUINATE-DEHYDRATASE-RXN (rxn30580_c), EC 4.2.1.10
   5-Dehydroquinate <-> 3-Dehydroshikimate + H2O  (cytosol)
   Genes: hip:CGSHiEE_07110

19. Shikimate 5-Dehydrogenase (rxn27110_c), EC 1.1.1.25, 1.1.1.282
   NADP + Shikimate <-> NADPH + H+ + 3-Dehydroshikimate  (cytosol)
   Genes: hin:HI0655 or hhz:NCTC10839_00425

Genes: lri:NCTC12151_00836, pgb:H744_1c1050, hhz:NCTC10839_01098, rtg:NCTC13098_01601, hay:C3V42_00125, hip:CGSHiEE_04490, hhz:NCTC10839_00807, dov:DSCO28_33870, hhz:NCTC10839_01318, daa:AKL17_1428, hil:HICON_17060, hie:R2846_0871, hip:CGSHiEE_07110, hay:C3V42_08630, hhz:NCTC10839_01432, clap:NCTC11466_01257, hin:HI0196, hik:HifGL_001650, hin:HI0655, hhz:NCTC10839_00425, hhz:NCTC10839_01381, hhz:NCTC10839_01268